Xylene degradation in Dickeya dadantii (strain Ech703)
Subsystem of Path2Models BMID000000141100, a genome-scale metabolic model of Dickeya dadantii (strain Ech703). It holds 6 reactions and 4 genes.
The model assigns no subsystems; reactions are grouped by the KEGG pathway of their KEGG reaction, so a group may be only a fragment of its pathway. Arrows are two-way because the pipeline did not curate directions.

1. acetaldehyde:NAD+ oxidoreductase (CoA-acetylating), EC 1.2.1.10
   H(+) + NADH(2-) + acetyl-CoA(4-) <-> CoA + acetaldehyde + NAD(+)  (intracellular)
   Genes: Dd703_1955 or MetaCyc_GHJU_1253_MONOMER

2. 4-hydroxy-2-oxopentanoate pyruvate-lyase (acetaldehyde-forming), EC 4.1.3.39
   pyruvate + acetaldehyde <-> 4-hydroxy-2-oxopentanoate  (intracellular)
   Genes: MetaCyc_GHJU_3366_MONOMER

3. R02601, EC 4.2.1.-, 4.2.1.80
   H2O + 2-Hydroxy-2,4-pentadienoate <-> 4-hydroxy-2-oxopentanoate  (intracellular)

4. 2-Hydroxy-5-methyl-cis,cis-muconate 2-Oxo-5-methyl-cis-muconate isomerase, EC 5.3.2.-
   2-Hydroxy-5-methyl-cis,cis-muconate <-> 5-methyl-2-oxo-3-hexene-1,6-dioate  (intracellular)
   Genes: Dd703_1780

5. R05297, EC 4.2.1.132, 4.2.1.80
   2-Hydroxy-cis-hex-2,4-dienoate + H2O <-> 4-hydroxy-2-oxohexanoate  (intracellular)

6. R05298, EC 4.1.3.-, 4.1.3.39
   pyruvate + propanal <-> 4-hydroxy-2-oxohexanoate  (intracellular)